Valine, leucine and isoleucine degradation in Enterococcus mundtii
Subsystem of 53346.53 (emmamglass/Bacterial_Pathogens_GENRE_Database), a genome-scale metabolic model of Enterococcus mundtii. It holds 14 reactions and 5 genes.
The model file names no subsystems; reactions are grouped by the subsystem or pathway that their identifiers have in BiGG, VMH, KEGG or MetaCyc, so a group may be only a fragment of its pathway.
Identifiers like emu:EMQU_0958 are KEGG genes, often of other species, which seem to stand in for this genome's matching genes.

1. 3-Hydroxy-2-methylpropanoate:NAD+ oxidoreductase, EC 1.1.1.31, 1.1.1.35
   (2R)-3-hydroxy-2-methylpropanoate + NAD <-> (2S)-2-methyl-3-oxopropanoate + NADH + H+  (cytosol)
   Genes: emu:EMQU_0958

2. (S)-3-Hydroxyisobutyryl-CoA hydro-lyase, EC 4.2.1.17
   Methacrylyl-CoA + H2O <-> (S)-3-Hydroxyisobutyryl-CoA  (cytosol)
   Genes: dex:HWD60_13890

3. Enoyl-Coa Hydratase, 3-Hydroxyisovaleryl-Coa Forming, EC 4.2.1.17
   Dimethylacryloyl-CoA + H2O <-> 3-Hydroxyisovaleryl-CoA  (cytosol)
   Genes: dex:HWD60_13890

4. Unsaturated Acyl-Coa Hydratase, EC 4.2.1.17
   2-methyl-3-hydroxy-butyryl-CoA <-> Tiglyl-CoA + H2O  (cytosol)
   Genes: dex:HWD60_13890

5. Valine Transaminase, EC 2.6.1.42, 2.6.1.6
   2-Oxoglutarate + L-Valine <-> L-Glutamate + 3-Methyl-2-oxobutanoate  (cytosol)
   Genes: emu:EMQU_1259

6. Isoleucine Transaminase, EC 2.6.1.42
   2-Oxoglutarate + L-Isoleucine <-> 3MOP + L-Glutamate  (cytosol)
   Genes: emu:EMQU_1259

7. BRANCHED-CHAINAMINOTRANSFERLEU-RXN, EC 2.6.1.42, 2.6.1.6, 2.6.1.67
   2-Oxoglutarate + L-Leucine <-> 4MOP + L-Glutamate  (cytosol)
   Genes: emu:EMQU_1259

8. 3-methyl-2-oxobutanoate dehydrogenase, 4-Methyl-2-oxopentanoate transforming, EC 1.2.4.4
   TPP + H+ + 4MOP <-> 3-Methyl-1-hydroxybutyl-TPP + CO2  (cytosol)
   Genes: vbs:EGM51_15505

9. rxn07433, EC 1.2.4.4
   Lipoamide + 3-Methyl-1-hydroxybutyl-TPP <-> S-(3-Methylbutanoyl)-dihydrolipoamide-E + TPP + H+  (cytosol)
   Genes: vbs:EGM51_15505

10. rxn07435, EC 1.2.4.4
   2-Methyl-1-hydroxybutyl-TPP + Lipoamide <-> S-(2-Methylbutanoyl)-dihydrolipoamide-E + TPP + H+  (cytosol)
   Genes: vbs:EGM51_15505

11. 3-methyl-2-oxobutanoate dehydrogenase, 3-Methyl-2-oxopentanoate transforming, EC 1.2.4.4
   TPP + H+ + 3MOP <-> CO2 + 2-Methyl-1-hydroxybutyl-TPP  (cytosol)
   Genes: vbs:EGM51_15505

12. 3-methyl-2-oxobutanoate dehydrogenase, 2-Methyl-1-hydroxypropyl-ThPP transforming, EC 1.2.4.4
   2-Methyl-1-hydroxypropyl-TPP + Lipoamide <-> TPP + S-(2-Methylpropionyl)-dihydrolipoamide  (cytosol)
   Genes: vbs:EGM51_15505

13. 3-methyl-2-oxobutanoate dehydrogenase, EC 1.2.4.4
   TPP + H+ + 3-Methyl-2-oxobutanoate <-> CO2 + 2-Methyl-1-hydroxypropyl-TPP  (cytosol)
   Genes: vbs:EGM51_15505

14. (S)-Methylmalonate semialdehyde:NAD+ oxidoreductase, EC 1.2.1.3
   3-Oxo-2-methylpropanoate + H2O + NAD <-> Methylmalonate + NADH + 2 H+  (cytosol)
   Genes: emu:EMQU_0481